Burkholderia_SEED_model (YongNie-PKU/GSMM-models): Galactose metabolism
Organism: an organism or community that the file does not name
9 reactions and 15 genes.
The model file names no subsystems; reactions are grouped by the subsystem or pathway that their identifiers have in BiGG, VMH, KEGG or MetaCyc, so a group may be only a fragment of its pathway.

- UTP + D-Tagatose 6-phosphate <=> UDP + H+ + D-Tagatose 1,6-biphosphate in the cytosol_0. UTP:D-Tagatose 6-phosphate 1-phosphotransferase (EC 2.7.1.11), encoded by ABE29042.1.
- CTP + D-Tagatose 6-phosphate <=> H+ + CDP + D-Tagatose 1,6-biphosphate in the cytosol_0. CTP:D-Tagatose 6-phosphate 1-phosphotransferase (EC 2.7.1.11), encoded by ABE29042.1.
- ATP + D-Tagatose 6-phosphate <=> ADP + H+ + D-Tagatose 1,6-biphosphate in the cytosol_0. ATP:D-tagatose-6-phosphate 1-phosphotransferase (EC 2.7.1.11, 2.7.1.144, 2.7.1.56), encoded by ABE29042.1.
- ITP + D-Tagatose 6-phosphate <=> H+ + IDP + D-Tagatose 1,6-biphosphate in the cytosol_0. ITP:D-Tagatose 6-phosphate 1-phosphotransferase (EC 2.7.1.11), encoded by ABE29042.1.
- D-Tagatose 1,6-biphosphate <=> Glycerone-phosphate + Glyceraldehyde3-phosphate in the cytosol_0. D tagatose 1 6 bisphosphate D glyceraldehyde 3 phosphate lyase glycerone phosphate forming (EC 4.1.2.40), encoded by ABE31532.1 or ABE36767.1.
- 2-Dehydro-3-deoxy-D-galactonate 6-phosphate <=> Pyruvate + Glyceraldehyde3-phosphate in the cytosol_0. 2 dehydro 3 deoxy D galactonate 6 phosphate D glyceraldehyde 3 phosphate lyase pyruvate forming (EC 4.1.2.21, 4.1.2.55), encoded by ABE32389.1 or (ABE33553.1 or ABE32726.1).
- D-Galactonate => H2O + 2-Dehydro-3-deoxy-D-galactonate in the cytosol_0. D-Galactonate hydro-lyase (EC 4.2.1.6), encoded by (ABE32278.1 or ABE34072.1) or (ABE32278.1 or ABE34072.1).
- ATP + 2-Dehydro-3-deoxy-D-galactonate <=> ADP + H+ + 2-Dehydro-3-deoxy-D-galactonate 6-phosphate in the cytosol_0. ATP:2-dehydro-3-deoxy-galactonokinase (EC 2.7.1.178, 2.7.1.58), encoded by ABE32390.1.
- UDP-glucose <=> UDP-galactose in the cytosol_0. UDPglucose 4-epimerase (EC 5.1.3.2), encoded by ABE29194.1 or ABE29284.1 or ABE34168.1 or ABE34161.1 or ABE29216.1 or ABE29268.1.

Genes: ABE29042.1, ABE32278.1, ABE34072.1, ABE29194.1, ABE29284.1, ABE34168.1, ABE34161.1, ABE29216.1, ABE29268.1, ABE32390.1, ABE31532.1, ABE36767.1, ABE32389.1, ABE33553.1, ABE32726.1